One subsystem of Bacillus_anthracis_str._'Ames_Ancestor'_SEED_model (yw595/SEED), a genome-scale metabolic model of Bacillus anthracis str. 'Ames Ancestor': 25 reactions and 21 genes.

1. 5-methyltetrahydrofolate:NAD+ oxidoreductase, EC 1.5.1.20
   NAD + 5-Methyltetrahydrofolate <=> NADH + H+ + 5-10-Methylenetetrahydrofolate  (cytosol)
   Genes: peg.4438

2. 5-methyltetrahydrofolate:NADP+ oxidoreductase, EC 1.5.1.20
   NADP + 5-Methyltetrahydrofolate <=> NADPH + H+ + 5-10-Methylenetetrahydrofolate  (cytosol)
   Genes: peg.4438

3. L-Homoserine:NADP+ oxidoreductase, EC 1.1.1.3
   NADP + L-Homoserine <=> NADPH + H+ + L-Aspartate4-semialdehyde  (cytosol)
   Genes: (peg.2109) or (peg.2705) or (peg.5536)

4. serine O-acetyltransferase, EC 2.3.1.30
   Acetyl-CoA + L-Serine => CoA + O-Acetyl-L-serine  (cytosol)
   Genes: peg.392

5. O3-Acetyl-L-serine acetate-lyase (adding hydrogen sulfide), EC 2.5.1.65
   H2S + O-Acetyl-L-serine => Acetate + H+ + L-Cysteine  (cytosol)
   Genes: (peg.1985) or (peg.372)

6. O-Acetyl-L-homoserine acetate-lyase (adding methanethiol), EC 2.5.1.49
   H2S2O3 + O-Acetyl-L-homoserine + trdrd <=> Acetate + Sulfite + Homocysteine + trdox  (cytosol)
   Genes: peg.5538

7. O-Acetyl-L-homoserine succinate-lyase (adding cysteine), EC 2.5.1.49
   L-Cysteine + O-Acetyl-L-homoserine <=> Acetate + Cystathionine  (cytosol)
   Genes: peg.4439

8. cysteine synthase (Thiosulfate), EC 4.2.99.8
   H2S2O3 + O-Acetyl-L-serine + trdrd <=> Acetate + Sulfite + L-Cysteine + trdox  (cytosol)
   Genes: (peg.1985) or (peg.372)

9. L-Cysteine L-homocysteine-lyase (deaminating), EC 4.4.1.1
   H2O + L-Cysteine => NH3 + Pyruvate + H2S  (cytosol)
   Genes: (peg.4440) or (peg.4553)

10. O-Acetyl-L-homoserine acetate-lyase (adding methanethiol), EC 2.5.1.49
   H2S + O-Acetyl-L-homoserine => Acetate + H+ + Homocysteine  (cytosol)
   Genes: peg.5538

11. 5-Methyltetrahydropteroyltri-L-glutamate:L-homocysteine, EC 2.1.1.14
   Homocysteine + 5-Methyltetrahydropteroyltri-L-glutamate <=> L-Methionine + Tetrahydropteroyltri-L-glutamate  (cytosol)
   Genes: peg.4187

12. ATP:L-methione S-adenosyltransferase, EC 2.5.1.6
   H2O + ATP + L-Methionine => Phosphate + PPi + S-Adenosyl-L-methionine  (cytosol)
   Genes: peg.4945

13. S-Adenosyl-L-methionine:DNA (cytosine-5-)-methyltransferase, EC 2.1.1.37
   S-Adenosyl-L-methionine + DNA cytosine => S-Adenosyl-homocysteine + H+ + DNA 5-methylcytosine  (cytosol)
   Genes: peg.4556

14. S-Adenosyl-L-homocysteine homocysteinylribohydrolase, EC 3.2.2.9
   H2O + S-Adenosyl-homocysteine <=> Adenine + S-Ribosylhomocysteine  (cytosol)
   Genes: peg.4555

15. S-(5-deoxy-D-ribos-5-yl)-L-homocysteine homocysteine-lyase, EC 4.4.1.21
   S-Ribosylhomocysteine <=> Homocysteine + 4-5-dihydroxy-2-3-pentanedione  (cytosol)
   Genes: peg.4972

16. L-Serine hydro-lyase (adding homocysteine), EC 4.2.1.22
   L-Serine + Homocysteine <=> H2O + Cystathionine  (cytosol)
   Genes: peg.4554

17. L-Cystathionine Lysteine-lyase (deaminating), EC 4.4.1.1
   H2O + Cystathionine => NH3 + L-Cysteine + 2-Oxobutyrate  (cytosol)
   Genes: peg.4553

18. O-Succinyl-L-homoserine succinate-lyase (adding cysteine), EC 4.2.99.9
   Succinate + Cystathionine <=> L-Cysteine + O-Succinyl-L-homoserine  (cytosol)
   Genes: peg.4439

19. O-Succinyl-L-homoserine succinate-lyase (adding cysteine), EC 2.5.1.48
   H2O + O-Succinyl-L-homoserine => NH3 + Succinate + H+ + 2-Oxobutyrate  (cytosol)
   Genes: peg.4439

20. O-Succinyl-L-homoserine succinate-lyase (adding cysteine), EC 2.5.1.48
   H2S + O-Succinyl-L-homoserine <=> Succinate + H+ + Homocysteine  (cytosol)
   Genes: peg.5538

21. 5-Methyltetrahydrofolate:L-homocysteine S-methyltransferase, EC 2.1.1.14
   Homocysteine + 5-Methyltetrahydrofolate <=> L-Methionine + Tetrahydrofolate  (cytosol)
   Genes: peg.4437

22. Cystathionine L-homocysteine-lyase (deaminating), EC 4.4.1.8
   H2O + Cystathionine => NH3 + Pyruvate + Homocysteine  (cytosol)
   Genes: peg.4440

23. ATP:L-homoserine O-phosphotransferase, EC 2.7.1.39
   ATP + L-Homoserine <=> ADP + O-Phospho-L-homoserine  (cytosol)
   Genes: peg.2111

24. Acetyl-CoA:L-homoserine O-acetyltransferase, EC 2.3.1.31
   Acetyl-CoA + L-Homoserine => CoA + O-Acetyl-L-homoserine  (cytosol)
   Genes: peg.4911

25. Succinyl-CoA:L-homoserine O-succinyltransferase, EC 2.3.1.46
   Succinyl-CoA + L-Homoserine => CoA + O-Succinyl-L-homoserine  (cytosol)
   Genes: peg.5537

Genes: peg.5538, peg.4438, peg.4187, peg.2109, peg.2705, peg.5536, peg.4439, peg.392, peg.4553, peg.1985, peg.372, peg.2111, peg.4440, peg.4555, peg.4972, peg.4911, peg.4945, peg.4556, peg.4554, peg.4437, peg.5537

Subsystem: Methionine Biosynthesis